Histidine metabolism in Clostridioides difficile M120
Subsystem of 699035.5 (emmamglass/PATHGENN), a genome-scale metabolic model of Clostridioides difficile M120. It holds 13 reactions and 20 genes.
The model file names no subsystems; reactions are grouped by the subsystem or pathway that their identifiers have in BiGG, VMH, KEGG or MetaCyc, so a group may be only a fragment of its pathway.
Identifiers like tpk:JO40_03860 are KEGG genes, often of other species, which seem to stand in for this genome's matching genes.

- 4-Imidazolone-5-propanoate + H2O -> N-Formimino-L-glutamate in the cytosol. 4-imidazolone-5-propanoate amidohydrolase (EC 3.5.2.7), encoded by tpk:JO40_03860 or abi:Aboo_1291.
- 5-Formiminotetrahydrofolate + L-Glutamate <-> N-Formimino-L-glutamate + Tetrahydrofolate in the cytosol. 5-Formiminotetrahydrofolate:L-glutamate N-formiminotransferase (EC 2.1.2.5), encoded by ttr:Tter_0694.
- ATP + PRPP -> PPi + H+ + Phosphoribosyl-ATP in the cytosol. Phosphoribosyladenosine Triphosphate:Pyrophosphate Phosphoribosyltransferase (EC 2.4.2.17), encoded by cdf:CD630_15480 or cdf:CD630_15470.
- Phosphoribosyl-ATP + H2O -> Phosphoribosyl-AMP + PPi + 2 H+ in the cytosol. Phosphoribosyl-Atp Pyrophosphatase (EC 3.6.1.31), encoded by cdf:CD630_15540.
- H2O + Phosphoribosyl-AMP <-> phosphoribosylformiminoaicar-phosphate in the cytosol. 1-(5-phospho-D-ribosyl)-AMP 1,6-hydrolase (EC 3.5.4.19), encoded by cdf:CD630_15540.
- phosphoribosylformiminoaicar-phosphate <-> phosphoribulosylformimino-AICAR-phosphate in the cytosol. 1-(5-Phosphoribosyl)-5-[(5-Phosphoribosylamino)Methylideneamino]Imidazole-4-Carboxamide Ketol-Isomerase (EC 5.3.1.16), encoded by cdf:CD630_15520.
- phosphoribulosylformimino-AICAR-phosphate + L-Glutamine -> L-Glutamate + H+ + D-erythro-imidazol-glycerol-phosphate + AICAR in the cytosol. GLUTAMIDOTRANS-RXN (EC 2.4.2.-, 4.1.3.-, 4.3.2.10), encoded by cdc:CD196_1425 or cdf:CD630_15510.
- L-Glutamate + imidazole acetol-phosphate <-> L-histidinol-phosphate + 2-Oxoglutarate in the cytosol. 5-Amino-2-oxopentanoate:2-oxoglutarate aminotransferase (EC 2.6.1.9), encoded by tep:TepRe1_2041 or cdf:CD630_22000 or cdf:CD630_15490.
- H2O + L-histidinol-phosphate -> L-Histidinol + Phosphate in the cytosol. HISTIDPHOS-RXN (EC 3.1.3.15), encoded by cdf:CD630_10690 or cdc:CD196_0683 or bfi:CIY_04910 or cdf:CD630_21910 or meku:HUW50_06775.
- NAD + L-Histidinol <-> NADH + H+ + L-Histidinal in the cytosol. Histidinol dehydrogenase (EC 1.1.1.23), encoded by cdf:CD630_15820.
- L-Histidinal + H2O + NAD <-> L-Histidine + NADH + 2 H+ in the cytosol. Histidinal dehydrogenase (EC 1.1.1.23), encoded by cdf:CD630_15820.
- D-erythro-imidazol-glycerol-phosphate -> imidazole acetol-phosphate + H2O in the cytosol. D-erythro-1-(Imidazol-4-yl)glycerol 3-phosphate hydro-lyase (EC 4.2.1.19), encoded by cdf:CD630_15500.
- Imidazole acetaldehyde + H2O + NAD <-> 4-Imidazoleacetate + NADH + 2 H+ in the cytosol. Imidazole acetaldehyde:NAD+ oxidoreductase (EC 1.2.1.3), encoded by cdc:CD196_2070.